# Cardiolipin Biosynthesis CL(14:0/16:0/21:0/24:0) (SMP0199915, PW201608)

Organism: Homo sapiens
Category: Metabolite Pathway / Metabolic

## Summary
Cardiolipin (CL) is an important component of the inner mitochondrial membrane where it constitutes about 20% of the total lipid composition. It is essential for the optimal function of numerous enzymes that are involved in mitochondrial energy metabolism (Wikipedia). Cardiolipin biosynthesis occurs mainly in the mitochondria, but there also exists an alternative synthesis route for CDP-diacylglycerol that takes place in the endoplasmic reticulum. This second route may supplement this pathway. All membrane-localized enzymes are coloured dark green in the image. First, dihydroxyacetone phosphate (or glycerone phosphate) from glycolysis is used by the cytosolic enzyme glycerol-3-phosphate dehydrogenase [NAD(+)] to synthesize sn-glycerol 3-phosphate. Second, the mitochondrial outer membrane enzyme glycerol-3-phosphate acyltransferase esterifies an acyl-group to the sn-1 position of sn-glycerol 3-phosphate to form 1-acyl-sn-glycerol 3-phosphate (lysophosphatidic acid or LPA). Third, the enzyme 1-acyl-sn-glycerol-3-phosphate acyltransferase converts LPA into phosphatidic acid (PA or 1,2-diacyl-sn-glycerol 3-phosphate) by esterifying an acyl-group to the sn-2 position of the glycerol backbone. PA is then transferred to the inner mitochondrial membrane to continue cardiolipin synthesis. Fourth, magnesium-dependent phosphatidate cytidylyltransferase catalyzes the conversion of PA into CDP-diacylglycerol. Fifth, CDP-diacylglycerol--glycerol-3-phosphate 3-phosphatidyltransferase synthesizes phosphatidylglycerophosphate (PGP). Sixth, phosphatidylglycerophosphatase and protein-tyrosine phosphatase dephosphorylates PGP to form phosphatidylglycerol (PG). Last, cardiolipin synthase catalyzes the synthesis of cardiolipin by transferring a phosphatidyl group from a second CDP-diacylglycerol to PG. It requires a divalent metal cation cofactor.

## References
PMID 16678169, PMID 21173190, PMID 22409430, PMID 18238778, PMID 24549054, PMID 7772607, PMID 14702039, PMID 17974005